One subsystem of AGORA2 Enterococcus faecalis ATCC 10100, a genome-scale metabolic model of Enterococcus faecalis ATCC 10100, version 2.01: 24 reactions and 43 genes.

1. 5-deoxyadenosine nuclosidase
   5-Deoxyadenosine + Water -> 5-deoxyribose + Adenine  (cytosol)

2. Adenosylmethionine Decarboxylase, EC 4.1.1.50
   S-Adenosyl-L-methionine + proton -> S-Adenosylmethioninamine + Carbon dioxide  (cytosol)
   Rhea 15984; KEGG R00178; MetaNetX MNXR95455

3. Agmantine deiminase, EC 3.5.3.12
   agmatinium(2+) + Water -> N-Carbamoylputrescine + Ammonium  (cytosol)
   Genes: WOW_RS06870 or WP_002364800.1
   MetaNetX MNXR81576

4. Arginine deiminase, EC 3.5.3.6
   L-arginine + Water -> L-citrulline + Ammonium  (cytosol)
   Genes: (WOW_RS04160 or WP_002356129.1) or (WOW_RS04160 or WP_002356129.1)
   MetaNetX MNXR81722

5. Carbamate kinase, EC 2.7.2.2
   ATP + Carbon dioxide + Ammonium <-> ADP + Carbamoyl phosphate + 2 proton  (cytosol)
   Genes: WP_002356592.1 or WOW_RS05100 or WP_010829359.1 or WP_002355590.1 or WOW_RS14735 or WOW_RS06875 or WOW_RS04170
   MetaNetX MNXR81878

6. N-acetylornithine carbamoyltransferase, EC 2.1.3.9
   N(2)-acetyl-L-ornithine + Carbamoyl phosphate -> N-Acetyl-L-citrulline + hydrogenphosphate  (cytosol)
   Genes: WOW_RS11070 or WP_002363962.1
   MetaNetX MNXR8742

7. L-Erythro-4-Hydroxyglutamate:2-Oxoglutarate Aminotransferase, EC 2.6.1.1
   2-Oxoglutarate + erythro-4-hydroxy-L-glutamate(1-) -> 4-hydroxy-2-oxoglutarate(2-) + L-glutamate  (cytosol)
   Genes: WP_002359774.1 or WOW_RS07595 or WOW_RS13825 or WOW_RS04215 or WP_002355768.1
   MetaNetX MNXR33771

8. 2-dehydro-3-deoxy-phosphogluconate aldolase, EC 4.1.2.14
   4-hydroxy-2-oxoglutarate(2-) <-> glyoxylate + Pyruvate  (cytosol)
   Genes: ((WP_002365375.1 or WOW_RS17350 or WOW_RS05945 or WOW_RS05275) and (WOW_RS05945 or WOW_RS05275 or WOW_RS17350)) or (WOW_RS17350 or WP_002365375.1 or WOW_RS05945 or WOW_RS05275)
   MetaNetX MNXR1487

9. glutamate 5-kinase, EC 2.7.2.11
   ATP + L-glutamate -> ADP + L-Glutamate 5-phosphate  (cytosol)
   Genes: 1169312.3.78.peg
   MetaNetX MNXR32778

10. Glutamate-5-semialdehyde dehydrogenase, reversible, EC 1.2.1.41
   L-Glutamate 5-phosphate + proton + Nicotinamide adenine dinucleotide phosphate - reduced <-> L-Glutamate 5-semialdehyde + Nicotinamide adenine dinucleotide phosphate + hydrogenphosphate  (cytosol)
   Genes: 1169312.3.77.peg
   MetaNetX MNXR2454

11. ornithine transacetylase, EC 2.3.1.35
   N(2)-acetyl-L-ornithine + L-glutamate <-> N-acetyl-L-glutamate(2-) + Ornithine  (cytosol)
   Genes: 1169312.3.2241_17.peg or 1169312.3.2794_17.peg
   MetaNetX MNXR32051

12. L-Arginine:glycine amidinotransferase
   4-Aminobutanoate + L-arginine <-> 4-Guanidinobutanoate + Ornithine  (cytosol)
   Genes: WOW_RS03525

13. 4-Guanidinobutanoate amidinohydrolase
   4-Guanidinobutanoate + Water <-> 4-Aminobutanoate + Urea  (cytosol)
   Genes: WOW_RS05120 or WOW_RS08825 or WOW_RS08830 or WOW_RS05065

14. ornithine cyclodeaminase, EC 4.3.1.12
   Ornithine -> Ammonium + L-proline  (cytosol)
   Genes: 1169312.3.153.peg or 1169312.3.546.peg
   MetaNetX MNXR83536

15. L-ProlineNADP+ 5-oxidoreductase, EC 1.5.1.2
   Nicotinamide adenine dinucleotide phosphate + L-proline <-> 1-Pyrroline-5-carboxylate + 2 proton + Nicotinamide adenine dinucleotide phosphate - reduced  (cytosol)
   Genes: WP_010829385.1 or WOW_RS07925 or WP_002370432.1 or WOW_RS14230
   MetaNetX MNXR7299

16. L-ProlineNAD+ 5-Oxidoreductase, EC 1.5.1.2, 1.5.99.8
   Nicotinamide adenine dinucleotide + L-proline -> 1-Pyrroline-5-carboxylate + 2 proton + Nicotinamide adenine dinucleotide - reduced  (cytosol)
   Genes: WP_002370432.1 or WOW_RS07925 or WOW_RS14230 or WP_010829385.1
   Rhea 14108; KEGG R01248; MetaNetX MNXR102303

17. ornithine transaminase, EC 2.6.1.13
   2-Oxoglutarate + Ornithine -> L-Glutamate 5-semialdehyde + L-glutamate  (cytosol)
   MetaNetX MNXR32050

18. gamma-glutamyl-gamma aminobutyric acid dehydrogenase, EC 1.2.1.-
   gamma-glutamyl-gamma-butyraldehyde + Water + Nicotinamide adenine dinucleotide phosphate <-> gamma-glutamyl-gamma aminobutyric acid + 2 proton + Nicotinamide adenine dinucleotide phosphate - reduced  (cytosol)
   Genes: WP_002381968.1 or WOW_RS09385
   MetaNetX MNXR2598

19. Gamma-glutamyl-gamma aminobutyric acid dehydrogenase, NAD, EC 1.2.1.-
   gamma-glutamyl-gamma-butyraldehyde + Water + Nicotinamide adenine dinucleotide <-> gamma-glutamyl-gamma aminobutyric acid + 2 proton + Nicotinamide adenine dinucleotide - reduced  (cytosol)
   Genes: WP_002381968.1 or WOW_RS09385
   MetaNetX MNXR85589

20. Glutathionylspermidine amidase, EC 3.5.1.78
   Glutathionylspermidine + Water -> Reduced glutathione + Spermidine  (cytosol)
   Genes: WP_002391515.1
   MetaNetX MNXR2822

21. Spermidine:putrescine 4-aminobutyltransferase
   Putrescine + Spermidine <-> trimethylenediaminium + Homospermidine  (cytosol)
   Genes: WP_002358342.1 or WP_002398526.1

22. Putrescine:putrescine 4-aminobutyltransferase (ammonia-forming)
   2 Putrescine <-> Homospermidine + Ammonium  (cytosol)
   Genes: WP_002398526.1 or WP_002358342.1

23. methylthioadenosine nucleosidase, EC 3.2.2.16
   5-Methylthioadenosine + Water -> 5-Methylthio-D-ribose + Adenine  (cytosol)
   Genes: WOW_RS15295 and WOW_RS15295
   MetaNetX MNXR3638

24. Succinylarginine dihydrolase, EC 2.6.1.69
   2 Water + 2 proton + N2-Succinyl-L-arginine -> Carbon dioxide + 2 Ammonium + N2-Succinyl-L-ornithine  (cytosol)
   Genes: WOW_RS04160 or WP_002356129.1
   MetaNetX MNXR84149

Genes: WOW_RS05120, WOW_RS08825, WOW_RS08830, WOW_RS05065, WOW_RS11070, WP_002363962.1, WOW_RS06870, WP_002364800.1, WOW_RS03525, WOW_RS04160, WP_002356129.1, WP_002356592.1, WOW_RS05100, WP_010829359.1, WP_002355590.1, WOW_RS14735, WOW_RS06875, WOW_RS04170, WP_002365375.1, WOW_RS17350, WOW_RS05945, WOW_RS05275, WP_002359774.1, WOW_RS07595, WOW_RS13825, WOW_RS04215, WP_002355768.1, 1169312.3.77.peg, WP_002381968.1, WOW_RS09385, 1169312.3.78.peg, WP_002391515.1, WOW_RS15295, 1169312.3.153.peg, 1169312.3.546.peg, 1169312.3.2241_17.peg, 1169312.3.2794_17.peg, WP_010829385.1, WOW_RS07925, WP_002370432.1, WOW_RS14230, WP_002358342.1, WP_002398526.1

Subsystem: Arginine and proline metabolism